Galactose metabolism in Burkholderia pseudomallei (strain K96243)
Subsystem of Path2Models BMID000000140700, a genome-scale metabolic model of Burkholderia pseudomallei (strain K96243). It holds 25 reactions and 26 genes.
The model assigns no subsystems; reactions are grouped by the KEGG pathway of their KEGG reaction, so a group may be only a fragment of its pathway. Arrows are two-way because the pipeline did not curate directions.

1. alpha-D-Glucose 1-phosphate 1,6-phosphomutase, EC 5.4.2.10, 5.4.2.2, 5.4.2.5, 5.4.2.6, 5.4.2.8
   alpha-D-glucose 6-phosphate(2-) ⇌ alpha-D-glucose 1-phosphate(2-)  (intracellular)
   Genes: BPSL2666 or MetaCyc_GJNI_2739_MONOMER

2. UTP:alpha-D-glucose-1-phosphate uridylyltransferase, EC 2.7.7.9
   H(+) + diphosphate(3-) + UDP-D-glucose(2-) ⇌ H(+) + UTP (3-) + alpha-D-glucose 1-phosphate(2-)  (intracellular)
   Genes: BPSL1981 or BPSL2769 or BPSS1682 or MetaCyc_GJNI_2844_MONOMER or MetaCyc_GJNI_5252_MONOMER or MetaCyc_GJNI_2023_MONOMER

3. UDP-glucose:alpha-D-galactose-1-phosphate uridylyltransferase, EC 2.7.7.12
   alpha-D-galactose 1-phosphate(2-) + UDP-D-glucose(2-) ⇌ alpha-D-glucose 1-phosphate(2-) + UDP-alpha-D-galactose  (intracellular)

4. UDP-glucose 4-epimerase, EC 5.1.3.2
   UDP-D-glucose(2-) ⇌ UDP-alpha-D-galactose  (intracellular)
   Genes: BPSL2670 or BPSL2674 or BPSL2679 or MetaCyc_GJNI_5259_MONOMER or MetaCyc_GJNI_2743_MONOMER

5. UDP-D-galactopyranose furanomutase, EC 5.4.99.9
   UDP-alpha-D-galactose ⇌ UDP-alpha-D-galactofuranose  (intracellular)

6. UTP:D-Tagatose 6-phosphate 1-phosphotransferase, EC 2.7.1.11
   2 H(+) + D-tagatose 1,6-bisphosphate + UDP ⇌ UTP (3-) + D-tagatofuranose 6-phosphate(2-)  (intracellular)
   Genes: BPSS1957

7. ATP:D-tagatose-6-phosphate 1-phosphotransferase, EC 2.7.1.11, 2.7.1.144, 2.7.1.145, 2.7.1.56
   H(+) + D-tagatose 1,6-bisphosphate + ADP ⇌ ATP + D-tagatofuranose 6-phosphate(2-)  (intracellular)
   Genes: BPSS1957 or MetaCyc_GJNI_841_MONOMER

8. CTP:D-Tagatose 6-phosphate 1-phosphotransferase, EC 2.7.1.11
   2 H(+) + D-tagatose 1,6-bisphosphate + CDP ⇌ CTP(3-) + D-tagatofuranose 6-phosphate(2-)  (intracellular)
   Genes: BPSS1957

9. ITP:D-Tagatose 6-phosphate 1-phosphotransferase, EC 2.7.1.11
   2 H(+) + D-tagatose 1,6-bisphosphate + IDP ⇌ ITP(3-) + D-tagatofuranose 6-phosphate(2-)  (intracellular)
   Genes: BPSS1957

10. ATP:alpha-D-glucose 6-phosphotransferase, EC 2.7.1.1, 2.7.1.2
   H(+) + alpha-D-glucose 6-phosphate(2-) + ADP ⇌ ATP + alpha-D-glucose  (intracellular)
   Genes: BPSL2614

11. alpha-D-Glucose 6-phosphate phosphohydrolase, EC 3.1.3.9
   H2O + alpha-D-glucose 6-phosphate(2-) ⇌ phosphate + alpha-D-glucose  (intracellular)
   Genes: BPSL2614

12. D-tagatose 1,6-bisphosphate D-glyceraldehyde-3-phosphate-lyase (glycerone-phosphate-forming), EC 4.1.2.40
   D-tagatose 1,6-bisphosphate ⇌ D-glyceraldehyde 3-phosphate + glycerone phosphate  (intracellular)
   Genes: BPSL0828

13. 2-dehydro-3-deoxy-D-galactonate-6-phosphate D-glyceraldehyde-3-phosphate-lyase (pyruvate-forming), EC 4.1.2.21
   pyruvate + D-glyceraldehyde 3-phosphate ⇌ 6-phosphonato-2-dehydro-3-deoxy-D-galactate(3-)  (intracellular)
   Genes: BPSL2970 or MetaCyc_GJNI_3047_MONOMER

14. ATP:2-dehydro-3-deoxy-galactonokinase, EC 2.7.1.58
   H(+) + ADP + 6-phosphonato-2-dehydro-3-deoxy-D-galactate(3-) ⇌ 2-dehydro-3-deoxy-D-galactonate + ATP  (intracellular)
   Genes: BPSL2971 or MetaCyc_GJNI_3048_MONOMER

15. D-Galactonate hydro-lyase, EC 4.2.1.6
   D-galactonate ⇌ 2-dehydro-3-deoxy-D-galactonate + H2O  (intracellular)
   Genes: BPSL0699 or MetaCyc_GJNI_713_MONOMER

16. Raffinose galactohydrolase, EC 3.2.1.22
   H2O + raffinose ⇌ sucrose + D-galactopyranose  (intracellular)
   Genes: BPSS2081

17. R03634, EC 3.2.1.22
   raffinose + D-galactopyranose ⇌ stachyose + H2O  (intracellular)
   Genes: BPSS2081

18. R05549, EC 3.2.1.22
   melibiose + D-galactopyranose ⇌ manninotriose + H2O  (intracellular)
   Genes: BPSS2081

19. Galactosylglycerol galactohydrolase, EC 3.2.1.22
   H2O + 3-beta-D-galactosyl-sn-glycerol ⇌ alditol + D-galactopyranose  (intracellular)
   Genes: BPSS2081

20. Epimelibiose galactohydrolase, EC 3.2.1.22
   H2O + Epimelibiose ⇌ D-mannopyranose + D-galactopyranose  (intracellular)
   Genes: BPSS2081

21. Melibiitol galactohydrolase, EC 3.2.1.22
   H2O + 1-O-β-D-glucopyranosyl-D-mannitol ⇌ D-glucitol + D-galactopyranose  (intracellular)
   Genes: BPSS2081

22. 3-O-alpha-D-Galactosyl-1D-myo-inositol galactohydrolase, EC 3.2.1.22
   H2O + alpha-D-galactosyl-(1->3)-1D-myo-inositol ⇌ myo-inositol + D-galactopyranose  (intracellular)
   Genes: BPSS2081

23. D-Galactose:oxygen 6-oxidoreductase, EC 1.1.3.9
   H2O + dioxygen + D-galactopyranose ⇌ H(+) + D-galactonate + hydrogen peroxide  (intracellular)
   Genes: BPSL2056

24. melibiose galactohydrolase, EC 3.2.1.20, 3.2.1.22
   melibiose + H2O ⇌ D-glucopyranose + D-galactopyranose  (intracellular)
   Genes: BPSS2081

25. N-acetyl-D-galactosamine 6-phosphate amidohydrolase, EC 3.5.1.25
   H2O + N-acetyl-D-galactosamine 6-phosphate ⇌ acetate + D-galactosamine 6-phosphate  (intracellular)
   Genes: MetaCyc_GJNI_504_MONOMER